One subsystem of LPlantarum (Anna-cell/mimeco), a genome-scale metabolic model of an organism or community that the file does not name: 7 reactions and 6 genes.

- H+ + 2 Pyruvate → CO2 + ALCTT in the cytosol. pyruvate:pyruvate acetaldehydetransferase (decarboxylating) (EC 2.2.1.6, 4.1.3.18), encoded by WP_003641101.1 or WP_003642936.1 or WP_003644083.1 or WP_063491211.1.
- ALCTT + TPP ⇌ Pyruvate + 2-Hydroxyethyl-ThPP in the cytosol. 2-Acetolactate pyruvate-lyase (carboxylating) (EC 2.2.1.6, 4.1.3.18), encoded by WP_003641101.1 or WP_003642936.1 or WP_003644083.1 or WP_063491211.1.
- H+ + Pyruvate + TPP → CO2 + 2-Hydroxyethyl-ThPP in the cytosol. pyruvate:thiamin diphosphate acetaldehydetransferase (decarboxylating) (EC 2.2.1.6, 4.1.3.18), encoded by WP_003639044.1 and (WP_003641101.1 or WP_003642936.1 or WP_003644083.1 or WP_063491211.1) and WP_022638187.1.
- 2-Hydroxyethyl-ThPP + 2-Oxobutyrate ⇌ TPP + 2-Aceto-2-hydroxybutanoate in the cytosol. (S)-2-Aceto-2-hydroxybutanoate pyruvate-lyase (carboxylating) (EC 2.2.1.6, 4.1.3.18), encoded by WP_003641101.1 or WP_003642936.1 or WP_003644083.1 or WP_063491211.1.
- TPP + (2S)-2-hydroxy-2-methyl-3-oxobutanoate ⇌ Pyruvate + 2-Hydroxyethyl-ThPP in the cytosol. (S)-2-Acetolactate pyruvate-lyase (carboxylating) (EC 2.2.1.6, 4.1.3.18), encoded by WP_003641101.1 or WP_003642936.1 or WP_003644083.1 or WP_063491211.1.
- H+ + Pyruvate + 2-Oxobutyrate → CO2 + 2-Aceto-2-hydroxybutanoate in the cytosol. pyruvate:2-oxobutanoate acetaldehydetransferase (decarboxylating) (EC 2.2.1.6, 4.1.3.18), encoded by WP_003641101.1 or WP_003642936.1 or WP_003644083.1 or WP_063491211.1.
- H+ + 2 Pyruvate → CO2 + (2S)-2-hydroxy-2-methyl-3-oxobutanoate in the cytosol. pyruvate:pyruvate acetaldehydetransferase (decarboxylating) (EC 2.2.1.6, 4.1.3.18), encoded by WP_003641101.1 or WP_003642936.1 or WP_003644083.1 or WP_063491211.1.

Subsystem: pyruvate fermentation to (R)-acetoin II